# Biosynthesis of nucleotide sugars - Streptococcus suis A7 (serotype 2)
KEGG pathway ssf01250
Organism: Streptococcus suis A7 (serotype 2) (Prokaryotes > Bacteria > Bacilli > Streptococcus)
Derived from the reference map by orthology, which does not show that the pathway is active here.
Class: Pathway map

## UDP-MurNAc biosynthesis, Fru-6P => UDP-MurNAc (module M00995, complete in this genome)
1) D-Fructose 6-phosphate => D-Glucosamine 6-phosphate. L-Glutamine + D-Fructose 6-phosphate <=> L-Glutamate + D-Glucosamine 6-phosphate (R00768, EC 2.6.1.16). Catalysed by glutamine---fructose-6-phosphate transaminase (isomerizing): SSUA7_0504.
2) D-Glucosamine 6-phosphate => alpha-D-Glucosamine 1-phosphate. alpha-D-Glucosamine 1-phosphate <=> D-Glucosamine 6-phosphate (R02060, EC 5.4.2.10). Catalysed by phosphoglucosamine mutase: glmM (SSUA7_1305).
3) alpha-D-Glucosamine 1-phosphate => N-Acetyl-alpha-D-glucosamine 1-phosphate. Acetyl-CoA + alpha-D-Glucosamine 1-phosphate <=> CoA + N-Acetyl-alpha-D-glucosamine 1-phosphate (R05332, EC 2.3.1.157). Catalysed by bifunctional UDP-N-acetylglucosamine pyrophosphorylase / glucosamine-1-phosphate N-acetyltransferase: glmU (SSUA7_1416).
4) N-Acetyl-alpha-D-glucosamine 1-phosphate => UDP-N-acetyl-alpha-D-glucosamine. UTP + N-Acetyl-alpha-D-glucosamine 1-phosphate <=> Diphosphate + UDP-N-acetyl-alpha-D-glucosamine (R00416, EC 2.7.7.23). Catalysed by bifunctional UDP-N-acetylglucosamine pyrophosphorylase / glucosamine-1-phosphate N-acetyltransferase: glmU.
5) UDP-N-acetyl-alpha-D-glucosamine => UDP-N-acetyl-3-(1-carboxyvinyl)-D-glucosamine. Phosphoenolpyruvate + UDP-N-acetyl-alpha-D-glucosamine <=> UDP-N-acetyl-3-(1-carboxyvinyl)-D-glucosamine + Orthophosphate (R00660, EC 2.5.1.7). Catalysed by UDP-N-acetylglucosamine 1-carboxyvinyltransferase: SSUA7_1024, murZ (SSUA7_1451).
6) UDP-N-acetyl-3-(1-carboxyvinyl)-D-glucosamine => UDP-N-acetylmuramate. UDP-N-acetylmuramate + NAD+ <=> UDP-N-acetyl-3-(1-carboxyvinyl)-D-glucosamine + NADH + H+ (R03191, EC 1.3.1.98). Catalysed by UDP-N-acetylmuramate dehydrogenase: murB (SSUA7_0746). Alternatively: UDP-N-acetylmuramate + NADP+ <=> UDP-N-acetyl-3-(1-carboxyvinyl)-D-glucosamine + NADPH + H+ (R03192, EC 1.3.1.98). Catalysed by UDP-N-acetylmuramate dehydrogenase: murB.

## dTDP-L-Rha biosynthesis, Glc-1P => dTDP-L-Rha (module M00793, complete in this genome)
1) D-Glucose 1-phosphate => dTDP-glucose. dTTP + D-Glucose 1-phosphate <=> Diphosphate + dTDP-glucose (R02328, EC 2.7.7.24). Catalysed by glucose-1-phosphate thymidylyltransferase: SSUA7_1146.
2) dTDP-glucose => dTDP-4-oxo-6-deoxy-D-glucose. dTDP-glucose <=> dTDP-4-oxo-6-deoxy-D-glucose + H2O (R06513, EC 4.2.1.46). Catalysed by dTDP-glucose 4,6-dehydratase: SSUA7_1143.
3) dTDP-4-oxo-6-deoxy-D-glucose <=> dTDP-4-dehydro-beta-L-rhamnose (R06514, EC 5.1.3.13). Catalysed by dTDP-4-dehydrorhamnose 3,5-epimerase: SSUA7_1145.
4) dTDP-4-dehydro-beta-L-rhamnose => dTDP-L-rhamnose. dTDP-L-rhamnose + NADP+ <=> dTDP-4-dehydro-beta-L-rhamnose + NADPH + H+ (R02777, EC 1.1.1.133). Catalysed by dTDP-4-dehydrorhamnose reductase: SSUA7_1142.

## UDP-Glc biosynthesis, Glc => UDP-Glc (module M00549, complete in this genome)
1) alpha-D-Glucose => alpha-D-Glucose 6-phosphate. ATP + alpha-D-Glucose <=> ADP + alpha-D-Glucose 6-phosphate (R01786, EC 2.7.1.2). Catalysed by glucokinase: SSUA7_0771, SSUA7_0851.
2) alpha-D-Glucose 6-phosphate => D-Glucose 1-phosphate. D-Glucose 1-phosphate <=> alpha-D-Glucose 6-phosphate (R00959, EC 5.4.2.2). Catalysed by phosphoglucomutase: SSUA7_0640.
3) D-Glucose 1-phosphate => UDP-glucose. UTP + D-Glucose 1-phosphate <=> Diphosphate + UDP-glucose (R00289, EC 2.7.7.9). Catalysed by UTP--glucose-1-phosphate uridylyltransferase: SSUA7_1859.

## CMP-Neu5Ac biosynthesis, bacteria, UDP-GlcNAc => CMP-Neu5Ac (module M00922, complete in this genome)
1) UDP-N-acetyl-alpha-D-glucosamine => N-Acetyl-D-mannosamine. UDP-N-acetyl-alpha-D-glucosamine + H2O <=> N-Acetyl-D-mannosamine + UDP (R00414, EC 3.2.1.183). Catalysed by UDP-N-acetylglucosamine 2-epimerase (hydrolysing): SSUA7_0539.
2) N-Acetyl-D-mannosamine => N-Acetylneuraminate. N-Acetylneuraminate + Orthophosphate <=> N-Acetyl-D-mannosamine + Phosphoenolpyruvate + H2O (R01804, EC 2.5.1.56). Catalysed by N-acetylneuraminate synthase: SSUA7_0538.
3) N-Acetylneuraminate <=> CMP-N-acetylneuraminate. CTP + N-Acetylneuraminate <=> Diphosphate + CMP-N-acetylneuraminate (R01117, EC 2.7.7.43). Catalysed by N-acylneuraminate cytidylyltransferase: neuA (SSUA7_0541).

## UDP-Gal biosynthesis, Gal => UDP-Gal (module M00554, complete in this genome)
1) alpha-D-Galactose => alpha-D-Galactose 1-phosphate. ATP + alpha-D-Galactose <=> ADP + alpha-D-Galactose 1-phosphate (R01092, EC 2.7.1.6). Catalysed by galactokinase: SSUA7_0332.
2) alpha-D-Galactose 1-phosphate => UDP-alpha-D-galactose. UDP-glucose + alpha-D-Galactose 1-phosphate <=> D-Glucose 1-phosphate + UDP-alpha-D-galactose (R00955, EC 2.7.7.12). Catalysed by UDPglucose--hexose-1-phosphate uridylyltransferase: SSUA7_0333.

## UDP-Galf biosynthesis, UDP-Glc => UDP-Galf (module M01004, complete in this genome)
1) UDP-glucose <=> UDP-alpha-D-galactose (R00291, EC 5.1.3.2). Catalysed by UDP-glucose 4-epimerase: SSUA7_1272.
2) UDP-alpha-D-galactose <=> UDP-alpha-D-galactofuranose (R00505, EC 5.4.99.9). Catalysed by UDP-galactopyranose mutase: SSUA7_0563.

## Further reactions
- N-Acetyl-D-mannosamine 6-phosphate => N-Acetylneuraminate 9-phosphate. N-Acetylneuraminate 9-phosphate + Orthophosphate <=> N-Acetyl-D-mannosamine 6-phosphate + Phosphoenolpyruvate + H2O (R04435, EC 2.5.1.56). Catalysed by N-acetylneuraminate synthase: SSUA7_0538.
- D-Fructose 6-phosphate <=> D-Mannose 6-phosphate. D-Mannose 6-phosphate <=> D-Fructose 6-phosphate (R00772, EC 5.3.1.8). Catalysed by mannose-6-phosphate isomerase: SSUA7_1439.
- D-Glucose 1-phosphate => ADP-glucose. ATP + D-Glucose 1-phosphate <=> Diphosphate + ADP-glucose (R00948, EC 2.7.7.27). Catalysed by glucose-1-phosphate adenylyltransferase: glgC (SSUA7_0888), glgC (SSUA7_0889).
- alpha-D-Glucose 6-phosphate <=> D-Fructose 6-phosphate (R13199, EC 5.3.1.9). Catalysed by glucose-6-phosphate isomerase: pgi (SSUA7_1868).
- UDP-L-arabinose <=> UDP-L-arabinofuranose (R09009, EC 5.4.99.9). Catalysed by UDP-galactopyranose mutase: SSUA7_0563.
- D-Fructose => D-Fructose 6-phosphate. ATP + D-Fructose <=> ADP + D-Fructose 6-phosphate (R00760, EC 2.7.1.4). Catalysed by fructokinase: SSUA7_1640.

## Modules complete in this genome
- UDP-Glc biosynthesis, Glc => UDP-Glc (M00549)
- UDP-Gal biosynthesis, Gal => UDP-Gal (M00554)
- dTDP-L-Rha biosynthesis, Glc-1P => dTDP-L-Rha (M00793)
- CMP-Neu5Ac biosynthesis, bacteria, UDP-GlcNAc => CMP-Neu5Ac (M00922)
- UDP-GlcNAc biosynthesis, prokaryotes, Fru-6P => UDP-GlcNAc (M00909)
- UDP-MurNAc biosynthesis, Fru-6P => UDP-MurNAc (M00995)
- UDP-Galf biosynthesis, UDP-Glc => UDP-Galf (M01004)
